Organism: Saccharomyces cerevisiae S288C
Source: YMDB

Reactions of these enzymes among the pathway's metabolites:
1. PA(12:0/14:1(9Z)) + Hydrogen Ion + Cytidine triphosphate => Pyrophosphate + CDP-DG(12:0/14:1(9Z)); enzyme: Phosphatidate cytidylyltransferase (CDS1), Phosphatidate cytidylyltransferase, mitochondrial (TAM41)
2. CDP-DG(12:0/14:1(9Z)) + Glycerol 3-phosphate => PGP(16:0/16:0) + Hydrogen Ion + Cytidine monophosphate; enzyme: CDP-diacylglycerol--glycerol-3-phosphate 3-phosphatidyltransferase (PGS1)
3. PGP(16:0/16:0) + water => phosphate + PG(16:0/16:0); enzyme: Phosphatidylglycerophosphatase GEP4, mitochondrial (GEP4)
4. PG(16:0/16:0) + CDP-DG(22:0/22:0) => Cytidine monophosphate + Hydrogen Ion + CL(12:0/14:1(9Z)/22:0/22:0); enzyme: Cardiolipin synthase (CRD1)
5. CL(12:0/14:1(9Z)/22:0/22:0) => 1-MLCL(0:0/16:0/16:0/16:0); enzyme: Cld1p (N1P9W4)
6. 2-MLCL(16:0/16:0/16:0/0:0) => CL(12:0/14:1(9Z)/22:0/22:0); enzyme: Taz1p (N1NWI7)

Proteins:
Probable 1-acyl-sn-glycerol-3-phosphate acyltransferase (SLC1, YDL052C, P33333); Glycerol-3-phosphate O-acyltransferase 1 (GPT1, YBL011W, P32784); Glycerol-3-phosphate O-acyltransferase 2 (GPT2, YKR067W, P36148); Lysophospholipid acyltransferase (ALE1, YOR175C, Q08548); CDP-diacylglycerol--glycerol-3-phosphate 3-phosphatidyltransferase (PGS1, YCL004W, P25578); Phosphatidate cytidylyltransferase (CDS1, YBR029C, P38221); Cardiolipin synthase (CRD1, YDL142C, Q07560); Lipase 5 (TGL5, YOR081C, Q12043); Lipase 4 (TGL4, YKR089C, P36165); Phosphatidylglycerophosphatase GEP4, mitochondrial (GEP4, YHR100C, P38812); Taz1p (N1NWI7); Cld1p (N1P9W4); Mitochondrial distribution and morphology protein 35 (MDM35, YKL053C-A, O60200); Mitochondrial distribution and morphology protein 10 (MDM10, YAL010C, P18409); Maintenance of mitochondrial morphology protein 1 (MMM1, YLL006W, P41800); Mitochondrial distribution and morphology protein 34 (MDM34, YGL219C, P53083); Phosphatidate cytidylyltransferase, mitochondrial (TAM41, YGR046W, P53230); Protein UPS1, mitochondrial (UPS1, YLR193C, Q05776); Lysophosphatidic acid:oleoyl-CoA acyltransferase 1 (LOA1, YPR139C, Q06508); Mitochondrial distribution and morphology protein 12 (MDM12, YOL009C, Q92328)

Metabolites:
Coenzyme A; Glycerol 3-phosphate; Pyrophosphate; LPA(16:0/0:0); Cytidine triphosphate; Palmityl-CoA; Dihydroxyacetone phosphate; Cytidine monophosphate; NADPH; NADP; hexadec-2-enoyl-CoA; palmitoyl-CoA; hydron; water; phosphate; PA(16:0/16:1(9Z)); CL(12:0/14:1(9Z)/22:0/22:0); 1-MLCL(0:0/16:0/16:0/16:0); 2-MLCL(16:0/16:0/16:0/0:0); CDP-DG(12:0/14:1(9Z)); CDP-DG(22:0/22:0); PA(12:0/14:1(9Z)); PGP(16:0/16:0); PG(16:0/16:0); Glycerone phosphate

Pathway: Cardiolipin Biosynthesis CL(12:0/14:1(9Z)/22:0/22:0) (PW006782)